Pentose phosphate pathway in Methylobacterium nodulans (strain ORS2060 / LMG 21967)
Subsystem of Path2Models BMID000000141570, a genome-scale metabolic model of Methylobacterium nodulans (strain ORS2060 / LMG 21967). It holds 31 reactions and 53 genes.
The model assigns no subsystems; reactions are grouped by the KEGG pathway of their KEGG reaction, so a group may be only a fragment of its pathway. Arrows are two-way because the pipeline did not curate directions.

- D-fructofuranose 1,6-bisphosphate(4-) <-> D-glyceraldehyde 3-phosphate + glycerone phosphate in the intracellular. D-fructose-1,6-bisphosphate D-glyceraldehyde-3-phosphate-lyase (glycerone-phosphate-forming) (EC 4.1.2.13), encoded by Mnod_3208 or Mnod_7283 or MetaCyc_GCZK_4695_MONOMER or MetaCyc_GCZK_3235_MONOMER or MetaCyc_GCZK_7367_MONOMER. KEGG R01068, R01070.
- pyruvate + D-glyceraldehyde 3-phosphate <-> 2-dehydro-3-deoxy-6-phosphonato-D-gluconate(3-) in the intracellular. 2-dehydro-3-deoxy-D-gluconate-6-phosphate D-glyceraldehyde-3-phosphate-lyase (EC 4.1.2.-, 4.1.2.14), encoded by Mnod_4545 or MetaCyc_GCZK_4590_MONOMER. KEGG R05605.
- H(+) + 2-dehydro-3-deoxy-6-phosphonato-D-gluconate(3-) + ADP <-> ATP + 2-dehydro-3-deoxy-D-gluconate in the intracellular. ATP:2-dehydro-3-deoxy-D-gluconate 6-phosphotransferase (EC 2.7.1.45), encoded by Mnod_4546. KEGG R01541.
- H2O + 2-dehydro-3-deoxy-6-phosphonato-D-gluconate(3-) <-> 6-phosphonatooxy-D-gluconate in the intracellular. 6-Phospho-D-gluconate hydro-lyase(2-dehydro-3-deoxy-6-phospho-D-gluconate-forming) (EC 4.2.1.12), no gene assigned. KEGG R02036.
- CO(2) + D-ribulose 5-phosphate(2-) + NADPH <-> 6-phosphonatooxy-D-gluconate + NADP(+) in the intracellular. 6-phospho-D-gluconate:NADP+ 2-oxidoreductase (decarboxylating) (EC 1.1.1.-, 1.1.1.44), encoded by Mnod_7446 or MetaCyc_GCZK_8168_MONOMER or MetaCyc_GCZK_7532_MONOMER. KEGG R01528.
- H2O + 6-O-phosphono-D-glucono-1,5-lactone <-> H(+) + 6-phosphonatooxy-D-gluconate in the intracellular. 6-Phospho-D-glucono-1,5-lactone lactonohydrolase (EC 3.1.1.31), encoded by Mnod_7448 or MetaCyc_GCZK_7534_MONOMER. KEGG R02035.
- H(+) + 6-phospho-2-dehydro-D-gluconate(3-) + NADPH <-> 6-phosphonatooxy-D-gluconate + NADP(+) in the intracellular. 6-phospho-D-gluconate:NADP+ 2-oxidoreductase (EC 1.1.1.43), no gene assigned. KEGG R02034.
- H(+) + 6-O-phosphono-D-glucono-1,5-lactone + NADPH <-> NADP(+) + beta-D-glucose 6-phosphate(2-) in the intracellular. D-glucose-6-phosphate:NADP+ 1-oxidoreductase (EC 1.1.1.49), encoded by Mnod_1704 or Mnod_7447 or MetaCyc_GCZK_1718_MONOMER or MetaCyc_GCZK_7533_MONOMER. KEGG R00835, R02736.
- alpha-D-glucose 6-phosphate(2-) <-> beta-D-glucose 6-phosphate(2-) in the intracellular. alpha-D-Glucose 6-phosphate ketol-isomerase (EC 5.1.3.15, 5.3.1.9), encoded by Mnod_7445. KEGG R02739.
- H(+) + D-glucono-1,5-lactone + NADPH <-> beta-D-glucose + NADP(+) in the intracellular. beta-D-Glucose:NADP+ 1-oxoreductase (EC 1.1.1.119, 1.1.1.47), encoded by MetaCyc_GCZK_504_MONOMER. KEGG R01521.
- sedoheptulose 7-phosphate(2-) + D-glyceraldehyde 3-phosphate <-> D-xylulose 5-phosphate(2-) + D-ribose 5-phosphate in the intracellular. Sedoheptulose-7-phosphate:D-glyceraldehyde-3-phosphate glycolaldehyde transferase (EC 2.2.1.1), encoded by Mnod_2874 or Mnod_4382 or Mnod_4383 or Mnod_4387 or Mnod_5659 or Mnod_5660 or MetaCyc_GCZK_4432_MONOMER or MetaCyc_GCZK_2900_MONOMER. KEGG R01641.
- H(+) + AMP + 5-phosphoribosyl diphosphate <-> ATP + D-ribose 5-phosphate in the intracellular. ATP:D-ribose-5-phosphate diphosphotransferase (EC 2.7.6.1), encoded by Mnod_6610 or MetaCyc_GCZK_6682_MONOMER. KEGG R01049.
- alpha-D-ribose 1-phosphate(2-) <-> D-ribose 5-phosphate in the intracellular. D-Ribose 1,5-phosphomutase (EC 5.4.2.2, 5.4.2.7), encoded by Mnod_5134 or Mnod_1184 or Mnod_2089 or MetaCyc_GCZK_5188_MONOMER. KEGG R01057.
- H(+) + ADP + D-ribose 5-phosphate <-> ATP + beta-D-ribose in the intracellular. ATP:D-ribose 5-phosphotransferase (EC 2.7.1.15), encoded by Mnod_6055. KEGG R01051.
- D-ribulose 5-phosphate(2-) <-> D-ribose 5-phosphate in the intracellular. D-ribose-5-phosphate aldose-ketose-isomerase (EC 5.3.1.20, 5.3.1.6), encoded by Mnod_4669 or MetaCyc_GCZK_4714_MONOMER. KEGG R01056.
- D-xylulose 5-phosphate(2-) <-> D-ribulose 5-phosphate(2-) in the intracellular. D-Ribulose-5-phosphate 3-epimerase (EC 5.1.3.1), encoded by Mnod_1739 or MetaCyc_GCZK_1157_MONOMER or MetaCyc_GCZK_1753_MONOMER. KEGG R01529.
- D-xylulose 5-phosphate(2-) + D-erythrose 4-phosphate(2-) <-> D-glyceraldehyde 3-phosphate + beta-D-fructofuranose 6-phosphate(2-) in the intracellular. D-Fructose 6-phosphate:D-glyceraldehyde-3-phosphate glycolaldehyde transferase (EC 2.2.1.1), encoded by Mnod_2874 or Mnod_4382 or Mnod_4383 or Mnod_4387 or Mnod_5659 or Mnod_5660 or MetaCyc_GCZK_4432_MONOMER or MetaCyc_GCZK_2900_MONOMER. KEGG R01067, R01830.
- D-erythrose 4-phosphate(2-) + beta-D-fructofuranose 6-phosphate(2-) <-> sedoheptulose 7-phosphate(2-) + D-glyceraldehyde 3-phosphate in the intracellular. sedoheptulose-7-phosphate:D-glyceraldehyde-3-phosphate glyceronetransferase (EC 2.2.1.2), encoded by Mnod_7445 or MetaCyc_GCZK_7531_MONOMER. KEGG R01827, R08575.
- H2O + acetyl phosphate(2-) + D-glyceraldehyde 3-phosphate <-> D-xylulose 5-phosphate(2-) + phosphate in the intracellular. D-Xylulose 5-phosphate D-glyceraldehyde-3-phosphate-lyase (adding phosphate; acetyl-phosphate-forming) (EC 4.1.2.22, 4.1.2.9), encoded by Mnod_6176 or Mnod_8717 or MetaCyc_GCZK_6243_MONOMER or MetaCyc_GCZK_8231_MONOMER. KEGG R01621.
- D-glyceraldehyde 3-phosphate + acetaldehyde <-> 2-deoxy-D-ribofuranose 5-phosphate(2-) in the intracellular. 2-deoxy-D-ribose-5-phosphate acetaldehyde-lyase (D-glyceraldehyde-3-phosphate-forming) (EC 4.1.2.4), no gene assigned. KEGG R01066.
- H(+) + 2-deoxy-D-ribofuranose 5-phosphate(2-) + ADP <-> ATP + Deoxyribose in the intracellular. R02750 (EC 2.7.1.15), encoded by Mnod_6055. KEGG R02750.
- 2-deoxy-alpha-D-ribose 1-phosphate(2-) <-> 2-deoxy-D-ribofuranose 5-phosphate(2-) in the intracellular. 2-deoxy-D-ribose 1-phosphate 1,5-phosphomutase (EC 5.4.2.7), encoded by Mnod_5134 or MetaCyc_GCZK_5188_MONOMER. KEGG R02749.
- H2O + D-fructofuranose 1,6-bisphosphate(4-) <-> beta-D-fructofuranose 6-phosphate(2-) + phosphate in the intracellular. D-Fructose-1,6-bisphosphate 1-phosphohydrolase (EC 3.1.3.11), encoded by Mnod_0319 or Mnod_3263 or MetaCyc_GCZK_3290_MONOMER or MetaCyc_GCZK_327_MONOMER. KEGG R00762, R04780.
- beta-D-fructofuranose 6-phosphate(2-) <-> alpha-D-glucose 6-phosphate(2-) in the intracellular. alpha-D-Glucose 6-phosphate ketol-isomerase (EC 5.3.1.9), encoded by Mnod_7445. KEGG R02740.
- H(+) + D-fructofuranose 1,6-bisphosphate(4-) + ADP <-> ATP + beta-D-fructofuranose 6-phosphate(2-) in the intracellular. ATP:D-fructose-6-phosphate 1-phosphotransferase (EC 2.7.1.11), encoded by Mnod_0319 or Mnod_3263 or MetaCyc_GCZK_689_MONOMER. KEGG R00756, R04779.
- H(+) + AMP + D-fructofuranose 1,6-bisphosphate(4-) <-> ADP + beta-D-fructofuranose 6-phosphate(2-) in the intracellular. ADP:D-fructose-6-phosphate 1-phosphotransferase (EC 2.7.1.146), encoded by Mnod_0319 or Mnod_3263. KEGG R05805, R09084.
- 5-phosphoribosyl diphosphate + ADP <-> ATP + alpha-D-ribose 1,5-bisphosphate in the intracellular. ATP:ribose-1,5-bisphosphate phosphotransferase (EC 2.7.4.23), encoded by Mnod_4214. KEGG R06836.
- H2O + D-glucono-1,5-lactone <-> H(+) + D-gluconate in the intracellular. D-Glucono-1,5-lactone lactonohydrolase (EC 3.1.1.17), encoded by Mnod_2253. KEGG R01519.
- H(+) + 2-phospho-D-glycerate + ADP <-> D-glycerate + ATP in the intracellular. ATP:(R)-glycerate 2-phosphotransferase (EC 2.7.1.165, 2.7.1.31), encoded by Mnod_0654 or MetaCyc_GCZK_661_MONOMER. KEGG R08572.
- H(+) + 6-phospho-2-dehydro-D-gluconate(3-) + ADP <-> ATP + 2-dehydro-D-gluconate in the intracellular. ATP:2-dehydro-D-gluconate 6-phosphate (EC 2.7.1.13), no gene assigned. KEGG R02658.
- AH2 + D-glucono-1,5-lactone <-> D-glucopyranose + an oxidized electron acceptor in the intracellular. D-glucose:acceptor 1-oxidoreductase (EC 1.1.99.10, 1.1.99.35), encoded by MetaCyc_GCZK_504_MONOMER. KEGG R00305.